Cholesterol metabolism in Yersinia enterocolitica subsp palearctica YO527
Subsystem of AGORA2 Yersinia enterocolitica subsp palearctica YO527, a genome-scale metabolic model of Yersinia enterocolitica subsp palearctica YO527, version 2.01. It holds 5 reactions and 7 genes.

reaction | equation | compartment | EC | gene rule | PMID
DMATT: Dimethylallyltranstransferase | Dimethylallyl diphosphate + Isopentenyl diphosphate => Geranyl diphosphate + Diphosphate | cytosol | 2.5.1.1 | unknown gene and (WP_020283461.1 or YEPO527_RS00545) and YEPO527_RS04840 and unknown gene | -
GRTT: Geranyltranstransferase | Geranyl diphosphate + Isopentenyl diphosphate => Farnesyl diphosphate + Diphosphate | cytosol | 2.5.1.10 | ((WP_020283461.1 or YEPO527_RS00545) and unknown gene and YEPO527_RS04840 and unknown gene) or (WP_020283461.1 or YEPO527_RS00545) | -
FRTT: Farnesyltranstransferase | Farnesyl diphosphate + Isopentenyl diphosphate => 2-trans,6-trans,10-trans-geranylgeranyl diphosphate(3-) + Diphosphate | cytosol | 2.5.1.29 | YEPO527_RS04840 | -
FT: Farnesyltranstransferase (Trans, Trans, Cis-Geranylgeranyl Diphosphate-Generating) | Farnesyl diphosphate + Isopentenyl diphosphate => Diphosphate + trans,trans,cis-Geranylgeranyl diphosphate | cytosol | 2.5.1.- | YEPO527_RS07125 | -
SQLE: Squalene epoxidase (nad[c]) | H+ + NADH + O2 + squalene => (S)-2,3-epoxysqualene + H2O + NAD+ | cytosol | - | WP_005165647.1 or WP_013650637.1 or WP_005163329.1 | -